# Phospholipid Biosynthesis CL(14:0/16:1(9Z)/14:0/18:1(9Z)) (SMP0001056, PW001040)

Organism: Escherichia coli
Category: Metabolite Pathway / Metabolic

## Description
Phospholipids are membrane components in E. coli. The major phospholipids of E. coli are phosphatidylethanolamine, phosphatidylglycerol, and cardiolipin. All phospholipids contain sn-glycerol-3-phosphate esterified with fatty acids at the sn-1 and sn-2 positions. The reaction starts from a glycerone phosphate (dihydroxyacetone phosphate) produced in glycolysis. The glycerone phosphate is transformed into an sn-glycerol 3-phosphate (glycerol 3 phosphate) by NADPH-driven glycerol-3-phosphate dehydrogenase. sn-Glycerol 3-phosphate is transformed to a 1-acyl-sn-glycerol 3-phosphate (lysophosphatidic acid). This can be achieved by an sn-glycerol-3-phosphate acyltransferase that interacts either with a long-chain acyl-CoA or with an acyl-[acp]. The 1-acyl-sn-glycerol 3-phosphate is transformed into a 1,2-diacyl-sn-glycerol 3-phosphate (phosphatidic acid) through a 1-acylglycerol-3-phosphate O-acyltransferase. This compound is then converted into a CPD-diacylglycerol through a CTP phosphatidate cytididyltransferase. CPD-diacylglycerol can be transformed either into an L-1-phosphatidylserine or an L-1-phosphatidylglycerol-phosphate through a phosphatidylserine synthase or a phosphatidylglycerophosphate synthase, respectively. The L-1-phosphatidylserine transforms into L-1-phosphatidylethanolamine through a phosphatidylserine decarboxylase. On the other hand, L-1-phosphatidylglycerol-phosphate gets transformed into an L-1-phosphatidyl-glycerol through a phosphatidylglycerophosphatase. These 2 products combine to produce a cardiolipin and an ethanolamine. The L-1 phosphatidyl-glycerol can also interact with cardiolipin synthase resulting in a glycerol and a cardiolipin.

## Steps
1. Dihydroxyacetone phosphate + Hydrogen Ion + NADPH => NADP + Glycerol 3-phosphate; catalysed by glycerol-3-phosphate dehydrogenase (aerobic) (gpsA); EC 1.1.1.94
2. Acyl carrier protein (acpP) + Glycerol 3-phosphate => Acyl carrier protein (acpP) + LPA(18:1(9Z)/0:0); catalysed by Glycerol-3-phosphate acyltransferase (plsB)
3. LPA(18:1(9Z)/0:0) + Stearoyl-CoA => Coenzyme A + DG(19:1(9Z)/18:1(9Z)/0:0); catalysed by 1-acyl-sn-glycerol-3-phosphate acyltransferase (plsC)
4. Cytidine triphosphate + Hydrogen Ion + DG(19:1(9Z)/18:1(9Z)/0:0) => CDP-DG(19:1(9Z)/18:1(9Z)) + Pyrophosphate; catalysed by Phosphatidate cytidylyltransferase (cdsA)
5. CDP-DG(19:1(9Z)/18:1(9Z)) + Glycerol 3-phosphate => Cytidine monophosphate + Hydrogen Ion + PGP(18:1(9Z)/18:1(9Z)); catalysed by CDP-diacylglycerol--glycerol-3-phosphate 3-phosphatidyltransferase (pgsA)
6. CDP-DG(19:1(9Z)/18:1(9Z)) + L-Serine => Cytidine monophosphate + Hydrogen Ion + PS(19:iso/18:1(9Z)); catalysed by CDP-diacylglycerol--serine O-phosphatidyltransferase (pssA)
7. Acyl carrier protein (acpP) + LPA(18:1(9Z)/0:0) => Acyl carrier protein (acpP) + DG(19:1(9Z)/18:1(9Z)/0:0); catalysed by 1-acyl-sn-glycerol-3-phosphate acyltransferase (plsC)
8. Octadecenoyl-CoA (N-C18:1CoA) + Glycerol 3-phosphate => Coenzyme A + LPA(18:1(9Z)/0:0); catalysed by Glycerol-3-phosphate acyltransferase (plsB)
9. Water + PGP(14:0/14:0) => PG(14:0/14:0) + Phosphate; catalysed by phosphatidylglycerophosphatase (pgpB, pgpA)
10. PG(14:0/14:0) => Glycerol + CL(14:0/14:0/14:0/14:0); catalysed by cardiolipin synthase (clsB, clsA)
11. Hydrogen ion + PS(16:1(9Z)/18:1(9Z)) => Carbon dioxide + PE(16:1(9Z)/18:1(9Z)); catalysed by Phosphatidylserine decarboxylase proenzyme (psd)
12. PG(14:0/14:0) + PE(16:1(9Z)/18:1(9Z)) => Ethanolamine + CL(14:0/16:1(9Z)/14:0/18:1(9Z)); catalysed by cardiolipin synthase c (clsC)

## Linked pathways
glycolysis and pyruvate dehydrogenase (SMP00807)

## Proteins
1-acyl-sn-glycerol-3-phosphate acyltransferase (plsC, P26647); Cardiolipin synthase (clsA, P0A6H8); Glycerol-3-phosphate dehydrogenase [NAD(P)+] (gpsA, P0A6S7); Phosphatidylglycerophosphatase A (pgpA, P18200); CDP-diacylglycerol--serine O-phosphatidyltransferase (pssA, P23830); Putative cardiolipin synthase ybhO (clsB, P0AA84); Acyl carrier protein (acpP, P0A6A8); Glycerol-3-phosphate acyltransferase (plsB, P0A7A7); CDP-diacylglycerol--glycerol-3-phosphate 3-phosphatidyltransferase (pgsA, P0ABF8); cardiolipin synthase c (clsC, P75919); Phosphatidate cytidylyltransferase (cdsA, P0ABG1); Phosphatidylserine decarboxylase proenzyme (psd, P0A8K1); Phosphatidylglycerophosphatase B (pgpB, P0A924)

## Metabolites
CDP-DG(19:1(9Z)/18:1(9Z)); CL(14:0/14:0/14:0/14:0); CL(14:0/16:1(9Z)/14:0/18:1(9Z)); Carbon dioxide; Coenzyme A; Cytidine monophosphate; Cytidine triphosphate; DG(19:1(9Z)/18:1(9Z)/0:0); Dihydroxyacetone phosphate; Ethanolamine; Glycerol; Glycerol 3-phosphate; Hydrogen Ion; Hydrogen ion; L-Serine; LPA(18:1(9Z)/0:0); NADP; NADPH; Octadecenoyl-CoA (N-C18:1CoA); PE(16:1(9Z)/18:1(9Z)); PG(14:0/14:0); PGP(14:0/14:0); PGP(18:1(9Z)/18:1(9Z)); PS(16:1(9Z)/18:1(9Z)); PS(19:iso/18:1(9Z)); Phosphate; Pyrophosphate; Stearoyl-CoA; Water

## References
PMID 26443744, PMID 8041620, PMID 9278503, PMID 16738553, PMID 10074094, PMID 6251087, PMID 6997313, PMID 1557036, PMID 2995358, PMID 2002065, PMID 9205837, PMID 3042771, PMID 7610040, PMID 3003065, PMID 8195097, PMID 9097040, PMID 2846511, PMID 8940025